One subsystem of Path2Models BMID000000142602, a genome-scale metabolic model of Pantoea ananatis PA13: 8 reactions and 11 genes.
The model assigns no subsystems; reactions are grouped by the KEGG pathway of their KEGG reaction, so a group may be only a fragment of its pathway. Arrows are two-way because the pipeline did not curate directions.

1. ATP:D-glucose 6-phosphotransferase, EC 2.7.1.1, 2.7.1.2
   H(+) + beta-D-glucose 6-phosphate(2-) + ADP <-> ATP + D-glucopyranose  (intracellular)
   Genes: glk
   KEGG R00299

2. 1D-myo-Inositol 3-phosphate phosphohydrolase, EC 3.1.3.25
   H2O + 1D-myo-inositol 3-phosphate(2-) <-> myo-inositol + phosphate  (intracellular)
   Genes: PAGR_RS01355 or suhB or PAGR_RS16630 or PAGR_RS19480
   KEGG R01187

3. myo-Inositol:NAD+ 2-oxidoreductase, EC 1.1.1.18
   H(+) + NADH(2-) + 2,4,6/3,5-pentahydroxycyclohexanone <-> myo-inositol + NAD(+)  (intracellular)
   Genes: iolG
   KEGG R01183

4. dTDP-6-deoxy-L-talose:NADP+ 4-oxidoreductase, EC 1.1.1.133, 1.1.1.134
   H(+) + dTDP-4-dehydro-6-deoxy-L-mannose(2-) + NADPH <-> NADP(+) + dTDP-6-deoxy-beta-L-mannose  (intracellular)
   Genes: rfbD or rfbD
   KEGG R02776, R02777

5. dTDP-4-dehydro-6-deoxy-D-glucose 3,5-epimerase, EC 5.1.3.13
   dTDP-4-dehydro-6-deoxy-L-mannose(2-) <-> dTDP-4-dehydro-6-deoxy-alpha-D-glucose  (intracellular)
   Genes: rfbC
   KEGG R06514

6. dTDPglucose 4,6-hydro-lyase, EC 4.2.1.46
   H2O + dTDP-4-dehydro-6-deoxy-alpha-D-glucose <-> dTDP-alpha-D-glucose  (intracellular)
   Genes: rfbB
   KEGG R06513

7. dTTP:alpha-D-glucose-1-phosphate thymidylyltransferase, EC 2.7.7.24, 2.7.7.33
   H(+) + diphosphate(3-) + dTDP-alpha-D-glucose <-> H(+) + dTTP(3-) + alpha-D-glucose 1-phosphate(2-)  (intracellular)
   Genes: rfbA
   KEGG R02328

8. alpha-D-Glucose 1-phosphate 1,6-phosphomutase, EC 5.4.2.2, 5.4.2.5
   beta-D-glucose 6-phosphate(2-) <-> alpha-D-glucose 1-phosphate(2-)  (intracellular)
   Genes: pgm
   KEGG R08639

Genes: glk, PAGR_RS01355, suhB, PAGR_RS16630, PAGR_RS19480, rfbD, rfbC, rfbB, rfbA, pgm, iolG

Subsystem: Streptomycin biosynthesis